Organism: Escherichia coli K-12 MG1655
Source: ECMDB

Reactions of these enzymes among the pathway's metabolites:
1. Dihydroxyacetone phosphate + Hydrogen Ion + NADPH => NADP + Glycerol 3-phosphate; enzyme: Glycerol-3-phosphate dehydrogenase [NAD(P)+] (gpsA)
2. DG(19:1(9Z)/18:1(9Z)/0:0) + Hydrogen Ion + Cytidine triphosphate => Pyrophosphate + CDP-DG(19:1(9Z)/18:1(9Z)); enzyme: Phosphatidate cytidylyltransferase (cdsA)
3. CDP-DG(19:1(9Z)/18:1(9Z)) + Glycerol 3-phosphate => Hydrogen Ion + Cytidine monophosphate + PGP(18:1(9Z)/18:1(9Z)); enzyme: CDP-diacylglycerol--glycerol-3-phosphate 3-phosphatidyltransferase (pgsA)
4. CDP-DG(19:1(9Z)/18:1(9Z)) + Glycerol 3-phosphate => PGP(16:0/16:0) + Cytidine monophosphate + Hydrogen Ion; enzyme: CDP-diacylglycerol--glycerol-3-phosphate 3-phosphatidyltransferase (pgsA)
5. PGP(16:0/16:0) + Water => PG(16:0/16:0) + Phosphate; enzyme: Phosphatidylglycerophosphatase A (pgpA), Phosphatidylglycerophosphatase B (pgpB)

Proteins:
1-acyl-sn-glycerol-3-phosphate acyltransferase (plsC, b3018, P26647); Acyl carrier protein (acpP, b1094, P0A6A8); CDP-diacylglycerol--glycerol-3-phosphate 3-phosphatidyltransferase (pgsA, b1912, P0ABF8); CDP-diacylglycerol--serine O-phosphatidyltransferase (pssA, b2585, P23830); Cardiolipin synthase C (clsC, b1046, P75919); Glycerol-3-phosphate acyltransferase (plsB, b4041, P0A7A7); Glycerol-3-phosphate dehydrogenase [NAD(P)+] (gpsA, b3608, P0A6S7); Phosphatidate cytidylyltransferase (cdsA, b0175, P0ABG1); Phosphatidylglycerophosphatase A (pgpA, b0418, P18200); Phosphatidylglycerophosphatase B (pgpB, b1278, P0A924); Phosphatidylserine decarboxylase proenzyme (psd, b4160, P0A8K1)

Metabolites:
CDP-DG(19:1(9Z)/18:1(9Z)); CL(17:0cycw7c/16:0/14:0/16:0); Carbon dioxide; Coenzyme A; Cytidine monophosphate; Cytidine triphosphate; DG(19:1(9Z)/18:1(9Z)/0:0); Dihydroxyacetone phosphate; Ethanolamine; Glycerol 3-phosphate; Hydrogen ion; L-Serine; LPA(18:1(9Z)/0:0); NADP; NADPH; Octadecenoyl-CoA (N-C18:1CoA); PE(14:0/17:0cycw7c); PG(16:0/16:0); PGP(16:0/16:0); PGP(18:1(9Z)/18:1(9Z)); PS(14:0/17:0); PS(19:iso/18:1(9Z)); Phosphate; Pyrophosphate; Stearoyl-CoA; Water

Pathway: phospholipid biosynthesis CL(17:0cycw7c/16:0/14:0/16:0) (PW001663)